bja00300 in an organism or community that the file does not name
Subsystem of noduleModel (diCenzo-Lab/011_2023_Soybean_FBA), a genome-scale metabolic model of an organism or community that the file does not name. It holds 7 reactions and 19 genes.
The model file names no subsystems; reactions are grouped by the subsystem or pathway that their identifiers have in BiGG, VMH, KEGG or MetaCyc, so a group may be only a fragment of its pathway.

1. Bacteroid_ASAH
   Bacteroid_aspsa + Bacteroid_pyr => Bacteroid_4hthdp + Bacteroid_h2o  (cytosol)
   Genes: Bacteroid_bll4423 and Bacteroid_bll5072 and Bacteroid_bll5331 and Bacteroid_bll7272 and Bacteroid_bll7953 and Bacteroid_bll7969 and Bacteroid_blr3302 and Bacteroid_blr3307 and Bacteroid_blr3312 and Bacteroid_blr3884 and Bacteroid_blr6784 and Bacteroid_blr7382

2. Bacteroid_DHDPRy
   Bacteroid_4hthdp + Bacteroid_h + Bacteroid_nadph => Bacteroid_h2o + Bacteroid_nadp + Bacteroid_thdp  (cytosol)
   Genes: Bacteroid_blr0685

3. Bacteroid_SDPDS
   Bacteroid_h2o + Bacteroid_sl26da => Bacteroid_26dap_LL + Bacteroid_succ  (cytosol)
   Genes: Bacteroid_blr8106

4. Bacteroid_DAPE
   Bacteroid_26dap_LL <=> Bacteroid_26dap__M  (cytosol)
   Genes: Bacteroid_bll0477

5. Bacteroid_DAPDC
   Bacteroid_26dap__M + Bacteroid_h => Bacteroid_co2 + Bacteroid_lys__L  (cytosol)
   Genes: Bacteroid_blr1383

6. Bacteroid_THDPS
   Bacteroid_h2o + Bacteroid_succoa + Bacteroid_thdp => Bacteroid_coa + Bacteroid_sl2a6o  (cytosol)
   Genes: Bacteroid_blr8104

7. Bacteroid_SDPTA
   Bacteroid_akg + Bacteroid_sl26da <=> Bacteroid_glu__L + Bacteroid_sl2a6o  (cytosol)
   Genes: Bacteroid_blr1098 or Bacteroid_blr4582

Genes: Bacteroid_bll4423, Bacteroid_bll5072, Bacteroid_bll5331, Bacteroid_bll7272, Bacteroid_bll7953, Bacteroid_bll7969, Bacteroid_blr3302, Bacteroid_blr3307, Bacteroid_blr3312, Bacteroid_blr3884, Bacteroid_blr6784, Bacteroid_blr7382, Bacteroid_blr1383, Bacteroid_bll0477, Bacteroid_blr0685, Bacteroid_blr8106, Bacteroid_blr1098, Bacteroid_blr4582, Bacteroid_blr8104